filtered-Reactions.tbl (DriesClose/Validation-PaRMMoSaHN): suberin monomers biosynthesis
Organism: an organism or community that the file does not name
3 reactions and 1 gene.

1. S-Adenosyl-L-methionine:caffeoyl-CoA 3-O-methyltransferase (rxn01426_c0), EC 2.1.1.104
   S-Adenosyl-L-methionine + Caffeoyl-CoA ⇌ H+ + S-Adenosyl-homocysteine + Feruloyl-CoA  (cytosol)
   Genes: KDHFCO_09870

2. S-adenosyl-L-methionine:caffeoyl-CoA 3-O-methyltransferase (rxn04432_c0), EC 2.1.1.104
   S-Adenosyl-L-methionine + 5-Hydroxyferuloyl-CoA ⇌ 2 H+ + S-Adenosyl-homocysteine + Sinapoyl-CoA  (cytosol)
   Genes: KDHFCO_09870

3. Ferulate:CoA ligase (AMP-forming) (rxn01571_c0), EC 6.2.1.34
   ATP + CoA + Ferulate → PPi + H+ + AMP + Feruloyl-CoA  (cytosol)